EX_acgam_e13.33-EX_phe__L_e15.0Context_Model (extrevaro/e-merlin): Arginine and proline metabolism
Organism: Escherichia coli str. K-12 substr. MG1655
13 reactions and 10 genes.
The model file names no subsystems; reactions are grouped by the subsystem or pathway that their identifiers have in BiGG, VMH, KEGG or MetaCyc, so a group may be only a fragment of its pathway.

reaction | equation | compartment | EC | gene rule | PMID
ADMDC: Adenosylmethionine decarboxylase | S-Adenosyl-L-methionine + H+ → S-Adenosylmethioninamine + CO2 | cytosol | 4.1.1.50 | speD [b0120] | -
APCS: Aminopropylcadaverine synthase | 1,5-Diaminopentane + S-Adenosylmethioninamine → 5-Methylthioadenosine + H+ + N-3-aminopropyl-1,5-diaminopentane | cytosol | 2.5.1, 2.5.1.16 | speE [b0121] | -
MTAN: Methylthioadenosine nucleosidase | 5-Methylthioadenosine + H2O → 5-Methylthio-D-ribose + Adenine | cytosol | 3.2.2.16, 3.2.2.9 | mtn [b0159] | -
SPMS: Spermidine synthase | S-Adenosylmethioninamine + Putrescine → 5-Methylthioadenosine + H+ + Spermidine | cytosol | 2.5.1.16 | speE [b0121] | -
ARGDC: Arginine decarboxylase | L-Arginine + H+ → Agmatine + CO2 | cytosol | 4.1.1.19 | adiA [b4117] | -
AGMT: Agmatinase | Agmatine + H2O → Putrescine + Urea CH4N2O | cytosol | 3.5.3.11 | speB [b2937] | -
ARGDCpp: Arginine decarboxylase | L-Arginine + H+ → Agmatine + CO2 | periplasm | 4.1.1.19 | speA [b2938] | -
G5SADs: L-glutamate 5-semialdehyde dehydratase (spontaneous) | L-Glutamate 5-semialdehyde → 1-Pyrroline-5-carboxylate + H2O + H+ | cytosol | - | none (spontaneous) | -
P5CD: 1-pyrroline-5-carboxylate dehydrogenase | 1-Pyrroline-5-carboxylate + 2 H2O + NAD+ → L-Glutamate + H+ + NADH | cytosol | 1.2.1.88, 1.5.1.12 | putA [b1014] | -
GLU5K: Glutamate 5-kinase | ATP C10H12N5O13P3 + L-Glutamate → ADP C10H12N5O10P2 + L-Glutamate 5-phosphate | cytosol | 2.7.2.11 | proB [b0242] | -
G5SD: Glutamate-5-semialdehyde dehydrogenase | L-Glutamate 5-phosphate + H+ + NADPH → L-Glutamate 5-semialdehyde + NADP+ + Phosphate | cytosol | 1.2.1.41 | proA [b0243] | -
P5CR: Pyrroline-5-carboxylate reductase | 1-Pyrroline-5-carboxylate + 2 H+ + NADPH → NADP+ + L-Proline | cytosol | 1.5.1.2 | proC [b0386] | -
PROD2: Proline dehydrogenase | FAD + L-Proline → 1-Pyrroline-5-carboxylate + FADH2 + H+ | cytosol | 1.5.-.-, 1.5.99.8 | putA [b1014] | -